One subsystem of SRR9206027.asm1 (Gibbons-Lab/2021_microbiome_course_data), a genome-scale metabolic model of an organism or community that the file does not name: 3 reactions and 3 genes.
The model file names no subsystems; reactions are grouped by the subsystem or pathway that their identifiers have in BiGG, VMH, KEGG or MetaCyc, so a group may be only a fragment of its pathway.

1. Myo Inositol 1 phosphate synthase, EC 5.5.1.4
   D-Glucose 6-phosphate => 1D-myo-Inositol 1-phosphate  (cytosol)
   Genes: k141_131_220 or k141_144_4

2. 1D-myo-inositol-3-phosphate lyase (isomerizing), EC 5.5.1.4
   D-Glucose 6-phosphate <=> 1D-myo-Inositol 3-phosphate  (cytosol)
   Genes: k141_131_220

3. 1D-myo-Inositol 3-phosphate phosphohydrolase, EC 3.1.3.25
   H2O + 1D-myo-Inositol 3-phosphate => Myo-Inositol + Phosphate  (cytosol)
   Genes: k141_19_21

Genes: k141_131_220, k141_144_4, k141_19_21

Subsystem: Inositol phosphate metabolism